Microbial metabolism in diverse environments - Acinetobacter baumannii TYTH-1 (part 1 of 2)
KEGG pathway abh01120
Organism: Acinetobacter baumannii TYTH-1 (Prokaryotes > Bacteria > other Gammaproteobacteria > Acinetobacter)
The steps and any description are KEGG's general ones. This genome's genes are matched to them by orthology.
Class: Pathway map

## Benzoate degradation, benzoate => catechol / methylbenzoate => methylcatechol (module M00551, complete in this genome)
1) Benzoate <=> (1R,6S)-1,6-Dihydroxycyclohexa-2,4-diene-1-carboxylate. Benzoate + NADH + H+ + Oxygen <=> (1R,6S)-1,6-Dihydroxycyclohexa-2,4-diene-1-carboxylate + NAD+ (R05621, EC 1.14.12.10). Catalysed by benzoate/toluate 1,2-dioxygenase subunit alpha: M3Q_1571; benzoate/toluate 1,2-dioxygenase subunit beta: M3Q_1570; benzoate/toluate 1,2-dioxygenase reductase component: M3Q_1569.
2) (1R,6S)-1,6-Dihydroxycyclohexa-2,4-diene-1-carboxylate <=> Catechol. (1R,6S)-1,6-Dihydroxycyclohexa-2,4-diene-1-carboxylate + NAD+ <=> Catechol + NADH + CO2 + H+ (R00813, EC 1.3.1.25). Catalysed by dihydroxycyclohexadiene carboxylate dehydrogenase: M3Q_1568.
3) New starting compound: Toluate <=> cis-1,2-Dihydroxy-4-methylcyclohexa-3,5-diene-1-carboxylate. Toluate + Oxygen + NADH + H+ <=> cis-1,2-Dihydroxy-4-methylcyclohexa-3,5-diene-1-carboxylate + NAD+ (R05290, EC 1.14.12.-). Catalysed by benzoate/toluate 1,2-dioxygenase subunit alpha: M3Q_1571; benzoate/toluate 1,2-dioxygenase subunit beta: M3Q_1570; benzoate/toluate 1,2-dioxygenase reductase component: M3Q_1569.
4) cis-1,2-Dihydroxy-4-methylcyclohexa-3,5-diene-1-carboxylate <=> 4-Methylcatechol. cis-1,2-Dihydroxy-4-methylcyclohexa-3,5-diene-1-carboxylate + NAD+ <=> 4-Methylcatechol + CO2 + NADH + H+ (R05292, EC 1.3.1.67). Catalysed by dihydroxycyclohexadiene carboxylate dehydrogenase: M3Q_1568.
5) New starting compound: o-Toluate <=> 1,2-Dihydroxy-6-methylcyclohexa-3,5-dienecarboxylate. o-Toluate + Oxygen + NADH + H+ <=> 1,2-Dihydroxy-6-methylcyclohexa-3,5-dienecarboxylate + NAD+ (R05428, EC 1.14.12.-). Catalysed by benzoate/toluate 1,2-dioxygenase subunit alpha: M3Q_1571; benzoate/toluate 1,2-dioxygenase subunit beta: M3Q_1570; benzoate/toluate 1,2-dioxygenase reductase component: M3Q_1569.
6) 1,2-Dihydroxy-6-methylcyclohexa-3,5-dienecarboxylate <=> 2,3-Dihydroxytoluene. 1,2-Dihydroxy-6-methylcyclohexa-3,5-dienecarboxylate + NAD+ <=> 2,3-Dihydroxytoluene + NADH + CO2 + H+ (R05314, EC 1.3.1.68). Catalysed by dihydroxycyclohexadiene carboxylate dehydrogenase: M3Q_1568.
7) New starting compound: m-Methylbenzoate <=> 1,6-Dihydroxy-5-methylcyclohexa-2,4-dienecarboxylate. m-Methylbenzoate + NADH + Oxygen + H+ <=> 1,6-Dihydroxy-5-methylcyclohexa-2,4-dienecarboxylate + NAD+ (R05665, EC 1.14.12.-). Catalysed by benzoate/toluate 1,2-dioxygenase subunit alpha: M3Q_1571; benzoate/toluate 1,2-dioxygenase subunit beta: M3Q_1570; benzoate/toluate 1,2-dioxygenase reductase component: M3Q_1569.
8) 1,6-Dihydroxy-5-methylcyclohexa-2,4-dienecarboxylate <=> 2,3-Dihydroxytoluene. 1,6-Dihydroxy-5-methylcyclohexa-2,4-dienecarboxylate + NAD+ <=> 2,3-Dihydroxytoluene + CO2 + NADH + H+ (R05309, EC 1.3.1.-). Catalysed by dihydroxycyclohexadiene carboxylate dehydrogenase: M3Q_1568.

## Methylcitrate cycle (module M00982, complete in this genome)
1) Oxaloacetate + Propanoyl-CoA <=> 2-Methylcitrate. 2-Methylcitrate + CoA <=> Propanoyl-CoA + Oxaloacetate + H2O (R00931, EC 2.3.3.5). Catalysed by 2-methylcitrate synthase: M3Q_311.
2) 2-Methylcitrate <=> 2-Methyl-trans-aconitate. 2-Methylcitrate <=> 2-Methyl-trans-aconitate + H2O (R11263, EC 4.2.1.117). Catalysed by 2-methylcitrate dehydratase (2-methyl-trans-aconitate forming): M3Q_312.
3) 2-Methyl-trans-aconitate <=> (Z)-But-2-ene-1,2,3-tricarboxylate (R11264, EC 5.3.3.-). Catalysed by 2-methylaconitate isomerase: M3Q_3243.
4) (Z)-But-2-ene-1,2,3-tricarboxylate <=> (2S,3R)-3-Hydroxybutane-1,2,3-tricarboxylate. (2S,3R)-3-Hydroxybutane-1,2,3-tricarboxylate <=> (Z)-But-2-ene-1,2,3-tricarboxylate + H2O (R04425, EC 4.2.1.99). Catalysed by aconitate hydratase 2 / 2-methylisocitrate dehydratase: M3Q_2577; aconitate hydratase A / 2-methylisocitrate dehydratase: M3Q_806.
5) (2S,3R)-3-Hydroxybutane-1,2,3-tricarboxylate <=> Succinate. (2S,3R)-3-Hydroxybutane-1,2,3-tricarboxylate <=> Pyruvate + Succinate (R00409, EC 4.1.3.30). Catalysed by isocitrate/methylisocitrate lyase: M3Q_1306; methylisocitrate lyase: M3Q_310.
6) Succinate <=> Fumarate. Quinone + Succinate <=> Hydroquinone + Fumarate (R02164, EC 1.3.5.1). Catalysed by succinate dehydrogenase flavoprotein subunit: M3Q_3190; succinate dehydrogenase iron-sulfur subunit: M3Q_3189; succinate dehydrogenase cytochrome b subunit: M3Q_3192; succinate dehydrogenase membrane anchor subunit: M3Q_3191.
7) Fumarate <=> (S)-Malate. (S)-Malate <=> Fumarate + H2O (R01082, EC 4.2.1.2). Catalysed by fumarate hydratase, class I: M3Q_736; fumarate hydratase, class II: M3Q_2457.
8) (S)-Malate <=> Oxaloacetate. (S)-Malate + NAD+ <=> Oxaloacetate + NADH + H+ (R00342, EC 1.1.1.37). Catalysed by malate dehydrogenase: M3Q_3453. Alternatively: (S)-Malate + Quinone <=> Oxaloacetate + Hydroquinone (R00361, EC 1.1.5.4). Catalysed by malate dehydrogenase (quinone): M3Q_1224.

## Pentose phosphate pathway, non-oxidative phase, fructose-6P => ribose-5P (module M00007, complete in this genome)
1) D-Fructose 6-phosphate + D-Glyceraldehyde 3-phosphate <=> D-Erythrose 4-phosphate + D-Xylulose 5-phosphate (R01067, EC 2.2.1.1). Catalysed by transketolase: M3Q_1268, M3Q_1269, M3Q_1917.
2) D-Erythrose 4-phosphate + D-Fructose 6-phosphate <=> Sedoheptulose 7-phosphate + D-Glyceraldehyde 3-phosphate. Sedoheptulose 7-phosphate + D-Glyceraldehyde 3-phosphate <=> D-Erythrose 4-phosphate + D-Fructose 6-phosphate (R08575, EC 2.2.1.2). Catalysed by transaldolase: M3Q_2508.
3) Sedoheptulose 7-phosphate + D-Glyceraldehyde 3-phosphate <=> D-Ribose 5-phosphate + D-Xylulose 5-phosphate (R01641, EC 2.2.1.1). Catalysed by transketolase: M3Q_1268, M3Q_1269, M3Q_1917.
4) D-Xylulose 5-phosphate <=> D-Ribulose 5-phosphate. D-Ribulose 5-phosphate <=> D-Xylulose 5-phosphate (R01529, EC 5.1.3.1). Catalysed by ribulose-phosphate 3-epimerase: M3Q_894.
5) D-Ribulose 5-phosphate <=> D-Ribose 5-phosphate. D-Ribose 5-phosphate <=> D-Ribulose 5-phosphate (R01056, EC 5.3.1.6). Catalysed by ribose 5-phosphate isomerase A: M3Q_2373.

## Catechol ortho-cleavage, catechol => 3-oxoadipate (module M00568, complete in this genome)
1) Catechol <=> cis,cis-Muconate. Catechol + Oxygen <=> cis,cis-Muconate (R00817, EC 1.13.11.1). Catalysed by catechol 1,2-dioxygenase: M3Q_2306.
2) cis,cis-Muconate <=> (S)-5-Oxo-2,5-dihydrofuran-2-acetate (R06989, EC 5.5.1.1). Catalysed by muconate cycloisomerase: M3Q_2304.
3) (S)-5-Oxo-2,5-dihydrofuran-2-acetate <=> 2-Oxo-2,3-dihydrofuran-5-acetate (R06990, EC 5.3.3.4). Catalysed by muconolactone D-isomerase: M3Q_2305.
4) 2-Oxo-2,3-dihydrofuran-5-acetate <=> 3-Oxoadipate. 2-Oxo-2,3-dihydrofuran-5-acetate + H2O <=> 3-Oxoadipate (R02991, EC 3.1.1.24). Catalysed by 3-oxoadipate enol-lactonase: M3Q_2310, M3Q_2346.

## Anthranilate degradation, anthranilate => catechol (module M00637, complete in this genome)
1) Anthranilate <=> Catechol. Anthranilate + Oxygen + NADH + H+ <=> Catechol + Ammonia + CO2 + NAD+ (R00823, EC 1.14.12.1). Catalysed by anthranilate 1,2-dioxygenase (deaminating, decarboxylating) large subunit: M3Q_2138; anthranilate 1,2-dioxygenase (deaminating, decarboxylating) small subunit: M3Q_2137; anthranilate 1,2-dioxygenase reductase component: M3Q_2136. Alternatively: Anthranilate + Oxygen + NADPH + H+ <=> Catechol + Ammonia + CO2 + NADP+ (R00825, EC 1.14.12.1). Catalysed by anthranilate 1,2-dioxygenase (deaminating, decarboxylating) large subunit: M3Q_2138; anthranilate 1,2-dioxygenase (deaminating, decarboxylating) small subunit: M3Q_2137; anthranilate 1,2-dioxygenase reductase component: M3Q_2136.

## Phosphate acetyltransferase-acetate kinase pathway, acetyl-CoA => acetate (module M00579, complete in this genome)
1) Acetyl-CoA <=> Acetyl phosphate. Acetyl-CoA + Orthophosphate <=> CoA + Acetyl phosphate (R00230, EC 2.3.1.8). Catalysed by phosphate acetyltransferase: M3Q_737.
2) Acetyl phosphate <=> Acetate. ATP + Acetate <=> ADP + Acetyl phosphate (R00315, EC 2.7.2.1). Catalysed by acetate kinase: M3Q_738.

## Reductive pentose phosphate cycle (Calvin cycle) (module M00165, partly present)
1) CO2 + D-Ribulose 1,5-bisphosphate <=> 3-Phospho-D-glycerate. Reaction R00024. No gene is listed for this step.
2) 3-Phospho-D-glycerate <=> 3-Phospho-D-glyceroyl phosphate. ATP + 3-Phospho-D-glycerate <=> ADP + 3-Phospho-D-glyceroyl phosphate (R01512, EC 2.7.2.3). Catalysed by phosphoglycerate kinase: M3Q_1942.
3) 3-Phospho-D-glyceroyl phosphate <=> D-Glyceraldehyde 3-phosphate. D-Glyceraldehyde 3-phosphate + Orthophosphate + NAD+ <=> 3-Phospho-D-glyceroyl phosphate + NADH + H+ (R01061, EC 1.2.1.12). Catalysed by glyceraldehyde 3-phosphate dehydrogenase (phosphorylating): M3Q_1532, M3Q_3013.
4) D-Glyceraldehyde 3-phosphate <=> Glycerone phosphate (R01015, EC 5.3.1.1). Catalysed by triosephosphate isomerase (TIM): M3Q_590.
5) D-Glyceraldehyde 3-phosphate + Glycerone phosphate <=> D-Fructose 1,6-bisphosphate. D-Fructose 1,6-bisphosphate <=> Glycerone phosphate + D-Glyceraldehyde 3-phosphate (R01068, EC 4.1.2.13). Catalysed by fructose-bisphosphate aldolase, class II: M3Q_1944.
6) D-Fructose 1,6-bisphosphate <=> D-Fructose 6-phosphate. D-Fructose 1,6-bisphosphate + H2O <=> D-Fructose 6-phosphate + Orthophosphate (R00762, EC 3.1.3.11). Catalysed by fructose-1,6-bisphosphatase I: M3Q_3072.
7) D-Fructose 6-phosphate + D-Glyceraldehyde 3-phosphate <=> D-Erythrose 4-phosphate + D-Xylulose 5-phosphate. Reaction R01067 (M3Q_1268, M3Q_1269, M3Q_1917), as in step 1 of module M00007.
8) D-Erythrose 4-phosphate + Glycerone phosphate <=> Sedoheptulose 1,7-bisphosphate. Sedoheptulose 1,7-bisphosphate <=> Glycerone phosphate + D-Erythrose 4-phosphate (R01829, EC 4.1.2.13). Catalysed by fructose-bisphosphate aldolase, class II: M3Q_1944.
9) From the product of step 7: D-Erythrose 4-phosphate + D-Fructose 6-phosphate <=> Sedoheptulose 7-phosphate + D-Glyceraldehyde 3-phosphate. Reaction R08575 (M3Q_2508), as in step 2 of module M00007.
10) From the product of step 8: Sedoheptulose 1,7-bisphosphate <=> Sedoheptulose 7-phosphate. Reaction R01845. No gene is listed for this step.
11) Sedoheptulose 7-phosphate + D-Glyceraldehyde 3-phosphate <=> D-Ribose 5-phosphate + D-Xylulose 5-phosphate. Reaction R01641 (M3Q_1268, M3Q_1269, M3Q_1917), as in step 3 of module M00007.
12) D-Ribose 5-phosphate <=> D-Ribulose 5-phosphate. Reaction R01056 (M3Q_2373), as in step 5 of module M00007.
13) From the product of step 11: D-Xylulose 5-phosphate <=> D-Ribulose 5-phosphate. Reaction R01529 (M3Q_894), as in step 4 of module M00007.
14) D-Ribulose 5-phosphate <=> D-Ribulose 1,5-bisphosphate. Reaction R01523. No gene is listed for this step.

## Reductive citrate cycle (Arnon-Buchanan cycle) (module M00173, partly present)
1) Acetyl-CoA <=> Pyruvate. Reaction R01196 or R10866. No gene is listed for this step.
2) Pyruvate <=> Phosphoenolpyruvate. ATP + Pyruvate + H2O <=> AMP + Phosphoenolpyruvate + Orthophosphate (R00199, EC 2.7.9.2). Catalysed by pyruvate, water dikinase: M3Q_2614.
3) Phosphoenolpyruvate <=> Oxaloacetate. Orthophosphate + Oxaloacetate <=> H2O + Phosphoenolpyruvate + CO2 (R00345, EC 4.1.1.31). Catalysed by phosphoenolpyruvate carboxylase: M3Q_192.
4) Oxaloacetate <=> (S)-Malate. Reaction R00342 (M3Q_3453), as in step 8 of module M00982.
5) (S)-Malate <=> Fumarate. Reaction R01082 (M3Q_736, M3Q_2457), as in step 7 of module M00982.
6) Fumarate <=> Succinate. Reaction R02164 (M3Q_3190, M3Q_3189, M3Q_3192, M3Q_3191), as in step 6 of module M00982.
7) Succinate <=> Succinyl-CoA. ATP + Succinate + CoA <=> ADP + Orthophosphate + Succinyl-CoA (R00405, EC 6.2.1.5). Catalysed by succinyl-CoA synthetase alpha subunit: M3Q_3184, M3Q_3311; succinyl-CoA synthetase beta subunit: M3Q_3185, M3Q_3312.
8) Succinyl-CoA <=> 2-Oxoglutarate. Reaction R01197. No gene is listed for this step.
9) 2-Oxoglutarate <=> Isocitrate. Isocitrate + NADP+ <=> 2-Oxoglutarate + CO2 + NADPH + H+ (R00267, EC 1.1.1.42). Catalysed by isocitrate dehydrogenase: M3Q_2989, M3Q_2991.
10) Isocitrate <=> cis-Aconitate. Isocitrate <=> cis-Aconitate + H2O (R01900, EC 4.2.1.3). Catalysed by aconitate hydratase: M3Q_806; aconitate hydratase 2 / 2-methylisocitrate dehydratase: M3Q_2577.
11) cis-Aconitate <=> Citrate. Citrate <=> cis-Aconitate + H2O (R01325, EC 4.2.1.3). Catalysed by aconitate hydratase: M3Q_806; aconitate hydratase 2 / 2-methylisocitrate dehydratase: M3Q_2577.
12) Citrate <=> (3S)-Citryl-CoA. Reaction R01322. No gene is listed for this step.
13) (3S)-Citryl-CoA <=> Oxaloacetate + Acetyl-CoA. Reaction R00354. No gene is listed for this step.

## Phenylacetate degradation, phenylaxetate => acetyl-CoA/succinyl-CoA (module M00878, partly present)
1) Phenylacetic acid <=> Phenylacetyl-CoA. ATP + Phenylacetic acid + CoA <=> AMP + Diphosphate + Phenylacetyl-CoA (R02539, EC 6.2.1.30). Catalysed by phenylacetate-CoA ligase: M3Q_1706.
2) Phenylacetyl-CoA <=> 2-(1,2-Epoxy-1,2-dihydrophenyl)acetyl-CoA. Phenylacetyl-CoA + Oxygen + NADPH + H+ <=> 2-(1,2-Epoxy-1,2-dihydrophenyl)acetyl-CoA + H2O + NADP+ (R09838, EC 1.14.13.149). Catalysed by ring-1,2-phenylacetyl-CoA epoxidase subunit PaaA: M3Q_1697; ring-1,2-phenylacetyl-CoA epoxidase subunit PaaB: M3Q_1698; ring-1,2-phenylacetyl-CoA epoxidase subunit PaaC: M3Q_1699; ring-1,2-phenylacetyl-CoA epoxidase subunit PaaD: M3Q_1700; ring-1,2-phenylacetyl-CoA epoxidase subunit PaaE: M3Q_1701.
3) 2-(1,2-Epoxy-1,2-dihydrophenyl)acetyl-CoA <=> 2-Oxepin-2(3H)-ylideneacetyl-CoA (R09837, EC 5.3.3.18). Catalysed by 2-(1,2-epoxy-1,2-dihydrophenyl)acetyl-CoA isomerase: M3Q_1703.
4) 2-Oxepin-2(3H)-ylideneacetyl-CoA <=> 3-Oxo-5,6-dehydrosuberyl-CoA semialdehyde. 2-Oxepin-2(3H)-ylideneacetyl-CoA + H2O <=> 3-Oxo-5,6-dehydrosuberyl-CoA semialdehyde (R09836, EC 3.3.2.12). Catalysed by oxepin-CoA hydrolase / 3-oxo-5,6-dehydrosuberyl-CoA semialdehyde dehydrogenase: M3Q_1696.
5) 3-Oxo-5,6-dehydrosuberyl-CoA semialdehyde <=> 3-Oxo-5,6-dehydrosuberyl-CoA. 3-Oxo-5,6-dehydrosuberyl-CoA semialdehyde + NADP+ + H2O <=> 3-Oxo-5,6-dehydrosuberyl-CoA + NADPH + H+ (R09820, EC 1.2.1.91). Catalysed by oxepin-CoA hydrolase / 3-oxo-5,6-dehydrosuberyl-CoA semialdehyde dehydrogenase: M3Q_1696.
6) 3-Oxo-5,6-dehydrosuberyl-CoA <=> 5-Carboxy-2-pentenoyl-CoA. 3-Oxo-5,6-dehydrosuberyl-CoA + CoA <=> 5-Carboxy-2-pentenoyl-CoA + Acetyl-CoA (R09839, EC 2.3.1.223). Catalysed by 2-(1,2-epoxy-1,2-dihydrophenyl)acetyl-CoA isomerase: M3Q_1703.
7) 5-Carboxy-2-pentenoyl-CoA <=> (3S)-3-Hydroxyadipyl-CoA. 5-Carboxy-2-pentenoyl-CoA + H2O <=> (3S)-3-Hydroxyadipyl-CoA (R06942, EC 4.2.1.17). Catalysed by enoyl-CoA hydratase: M3Q_1702, M3Q_1751, M3Q_339; 3-hydroxyacyl-CoA dehydrogenase / enoyl-CoA hydratase / 3-hydroxybutyryl-CoA epimerase: M3Q_3339; 3-hydroxyacyl-CoA dehydrogenase / enoyl-CoA hydratase / 3-hydroxybutyryl-CoA epimerase / enoyl-CoA isomerase: M3Q_566.
8) (3S)-3-Hydroxyadipyl-CoA <=> 3-Oxoadipyl-CoA. (3S)-3-Hydroxyadipyl-CoA + NAD+ <=> 3-Oxoadipyl-CoA + NADH + H+ (R06941, EC 1.1.1.157, 1.1.1.35). Catalysed by 3-hydroxybutyryl-CoA dehydrogenase: M3Q_1704, M3Q_1749; 3-hydroxyacyl-CoA dehydrogenase / enoyl-CoA hydratase / 3-hydroxybutyryl-CoA epimerase: M3Q_3339; 3-hydroxyacyl-CoA dehydrogenase / enoyl-CoA hydratase / 3-hydroxybutyryl-CoA epimerase / enoyl-CoA isomerase: M3Q_566.
9) 3-Oxoadipyl-CoA <=> Succinyl-CoA. Succinyl-CoA + Acetyl-CoA <=> CoA + 3-Oxoadipyl-CoA (R00829, EC 2.3.1.16, 2.3.1.174). Catalysed by acetyl-CoA acyltransferase: M3Q_565; 3-oxoadipyl-CoA thiolase: M3Q_1705, M3Q_2309, M3Q_2348.

## Pentose phosphate pathway (Pentose phosphate cycle) (module M00004, partly present)
1) beta-D-Glucose 6-phosphate <=> D-Glucono-1,5-lactone 6-phosphate. Reaction R02736 or R10907. No gene is listed for this step.
2) D-Glucono-1,5-lactone 6-phosphate <=> 6-Phospho-D-gluconate. D-Glucono-1,5-lactone 6-phosphate + H2O <=> 6-Phospho-D-gluconate (R02035, EC 3.1.1.31). Catalysed by 6-phosphogluconolactonase: M3Q_2494.
3) 6-Phospho-D-gluconate <=> D-Ribulose 5-phosphate. Reaction R01528 or R10221. No gene is listed for this step.
4) D-Ribulose 5-phosphate <=> D-Xylulose 5-phosphate. Reaction R01529 (M3Q_894), as in step 4 of module M00007.
5) From the product of step 3: D-Ribulose 5-phosphate <=> D-Ribose 5-phosphate. Reaction R01056 (M3Q_2373), as in step 5 of module M00007.
6) D-Ribose 5-phosphate + D-Xylulose 5-phosphate <=> Sedoheptulose 7-phosphate + D-Glyceraldehyde 3-phosphate. Reaction R01641 (M3Q_1268, M3Q_1269, M3Q_1917), as in step 3 of module M00007.
7) Sedoheptulose 7-phosphate + D-Glyceraldehyde 3-phosphate <=> D-Erythrose 4-phosphate + D-Fructose 6-phosphate. Reaction R08575 (M3Q_2508), as in step 2 of module M00007.
8) D-Erythrose 4-phosphate + D-Xylulose 5-phosphate <=> D-Fructose 6-phosphate + D-Glyceraldehyde 3-phosphate. Reaction R01067 (M3Q_1268, M3Q_1269, M3Q_1917), as in step 1 of module M00007.
9) D-Fructose 6-phosphate <=> alpha-D-Glucose 6-phosphate. alpha-D-Glucose 6-phosphate <=> D-Fructose 6-phosphate (R13199, EC 5.3.1.9). Catalysed by glucose-6-phosphate isomerase: M3Q_300.
10) alpha-D-Glucose 6-phosphate <=> beta-D-Glucose 6-phosphate (R02739, EC 5.3.1.9). Catalysed by glucose-6-phosphate isomerase: M3Q_300.

## Ectoine biosynthesis, aspartate => ectoine (module M00033, partly present)
1) L-Aspartate <=> 4-Phospho-L-aspartate. ATP + L-Aspartate <=> ADP + 4-Phospho-L-aspartate (R00480, EC 2.7.2.4). Catalysed by aspartate kinase: M3Q_1530.
2) 4-Phospho-L-aspartate <=> L-Aspartate 4-semialdehyde. L-Aspartate 4-semialdehyde + Orthophosphate + NADP+ <=> 4-Phospho-L-aspartate + NADPH + H+ (R02291, EC 1.2.1.11). Catalysed by aspartate-semialdehyde dehydrogenase: M3Q_682.
3) L-Aspartate 4-semialdehyde <=> L-2,4-Diaminobutanoate. L-Glutamate + L-Aspartate 4-semialdehyde <=> 2-Oxoglutarate + L-2,4-Diaminobutanoate (R06977, EC 2.6.1.76). Catalysed by diaminobutyrate-2-oxoglutarate transaminase: M3Q_2965.
4) L-2,4-Diaminobutanoate <=> N(gamma)-Acetyldiaminobutyrate. Reaction R06978. No gene is listed for this step.
5) N(gamma)-Acetyldiaminobutyrate <=> Ectoine. Reaction R06979. No gene is listed for this step.

## Entner-Doudoroff pathway, glucose-6P => glyceraldehyde-3P + pyruvate (module M00008, partly present)
1) beta-D-Glucose 6-phosphate <=> D-Glucono-1,5-lactone 6-phosphate. Reaction R02736. No gene is listed for this step.
2) D-Glucono-1,5-lactone 6-phosphate <=> 6-Phospho-D-gluconate. Reaction R02035 (M3Q_2494), as in step 2 of module M00004.
3) 6-Phospho-D-gluconate <=> 2-Dehydro-3-deoxy-6-phospho-D-gluconate. 6-Phospho-D-gluconate <=> 2-Dehydro-3-deoxy-6-phospho-D-gluconate + H2O (R02036, EC 4.2.1.12). Catalysed by phosphogluconate dehydratase: M3Q_739.
4) 2-Dehydro-3-deoxy-6-phospho-D-gluconate <=> D-Glyceraldehyde 3-phosphate + Pyruvate (R05605, EC 4.1.2.14). Catalysed by 2-dehydro-3-deoxyphosphogluconate aldolase / (4S)-4-hydroxy-2-oxoglutarate aldolase: M3Q_740.

## Assimilatory sulfate reduction, sulfate => H2S (module M00176, partly present)
1) Sulfate <=> Adenylyl sulfate. ATP + Sulfate <=> Diphosphate + Adenylyl sulfate (R00529, EC 2.7.7.4). Catalysed by sulfate adenylyltransferase subunit 1: M3Q_1300; sulfate adenylyltransferase subunit 2: M3Q_1299.
2) Adenylyl sulfate <=> 3'-Phosphoadenylyl sulfate. Reaction R00509. No gene is listed for this step.
3) 3'-Phosphoadenylyl sulfate <=> Sulfite. Thioredoxin + 3'-Phosphoadenylyl sulfate <=> Thioredoxin disulfide + Sulfite + Adenosine 3',5'-bisphosphate (R02021, EC 1.8.4.8). Catalysed by phosphoadenosine phosphosulfate reductase: M3Q_3255.
4) Sulfite <=> Hydrogen sulfide. Hydrogen sulfide + 3 NADP+ + 3 H2O <=> Sulfite + 3 NADPH + 3 H+ (R00858, EC 1.8.1.2). Catalysed by sulfite reductase (NADPH) flavoprotein alpha-component: M3Q_3280; sulfite reductase (NADPH) hemoprotein beta-component: M3Q_3333.

## Assimilatory nitrate reduction, nitrate => ammonia (module M00531, partly present)
1) Nitrate <=> Nitrite. Nitrite + Acceptor + H2O <=> Nitrate + Reduced acceptor (R00798, EC 1.7.99.-). Catalysed by assimilatory nitrate reductase catalytic subunit: M3Q_2473.
2) Nitrite <=> Ammonia. Ammonia + 3 NAD+ + 2 H2O <=> Nitrite + 3 NADH + 3 H+ (R00787, EC 1.7.1.15, 1.7.1.4). Catalysed by nitrite reductase (NADH) large subunit: M3Q_2476; nitrite reductase [NAD(P)H] large subunit: M3Q_2474. Alternatively: Ammonia + 3 NADP+ + 2 H2O <=> Nitrite + 3 NADPH + 3 H+ (R00789, EC 1.7.1.4). Catalysed by nitrite reductase [NAD(P)H] large subunit: M3Q_2474.

## Dimethylsulfoniopropionate (DMSP) degradation, demethylation pathway, DMSP => methanethiol (module M00990, partly present)
1) S,S-Dimethyl-beta-propiothetin <=> 3-(Methylthio)propanoate. Reaction R10333. No gene is listed for this step.
2) 3-(Methylthio)propanoate <=> 3-(Methylthio)propanoyl-CoA. ATP + 3-(Methylthio)propanoate + CoA <=> AMP + Diphosphate + 3-(Methylthio)propanoyl-CoA (R10820, EC 6.2.1.44). Catalysed by 3-(methylthio)propionyl---CoA ligase: M3Q_2290, M3Q_838.
3) 3-(Methylthio)propanoyl-CoA <=> 3-(Methylthio)acryloyl-CoA. 3-(Methylthio)propanoyl-CoA + Acceptor <=> 3-(Methylthio)acryloyl-CoA + Reduced acceptor (R11130, EC 1.3.99.41). Catalysed by 3-(methylsulfanyl)propanoyl-CoA dehydrogenase: M3Q_3371, M3Q_3372, M3Q_3541.
4) 3-(Methylthio)acryloyl-CoA <=> Methanethiol + Acetaldehyde. Reaction R10936. No gene is listed for this step.

## Further reactions
  Acetyl-CoA <=> Malonyl-CoA. ATP + Acetyl-CoA + HCO3- <=> ADP + Orthophosphate + Malonyl-CoA (R00742, EC 6.4.1.2). Catalysed by acetyl-CoA carboxylase, biotin carboxylase subunit: M3Q_2483; acetyl-CoA carboxylase carboxyl transferase subunit alpha: M3Q_856; acetyl-CoA carboxylase carboxyl transferase subunit beta: M3Q_3354; acetyl-CoA carboxylase biotin carboxyl carrier protein: M3Q_2482; acetyl-CoA/propionyl-CoA/long-chain acyl-CoA carboxylase, biotin carboxylase, biotin carboxyl carrier protein: M3Q_1642.
  3-Hydroxypropionyl-CoA <=> Propenoyl-CoA. 3-Hydroxypropionyl-CoA <=> Propenoyl-CoA + H2O (R03045, EC 4.2.1.17). Catalysed by enoyl-CoA hydratase: M3Q_1702, M3Q_1751, M3Q_339; 3-hydroxyacyl-CoA dehydrogenase / enoyl-CoA hydratase / 3-hydroxybutyryl-CoA epimerase: M3Q_3339; 3-hydroxyacyl-CoA dehydrogenase / enoyl-CoA hydratase / 3-hydroxybutyryl-CoA epimerase / enoyl-CoA isomerase: M3Q_566.
  Propanoyl-CoA <=> (S)-Methylmalonyl-CoA. ATP + Propanoyl-CoA + HCO3- <=> ADP + Orthophosphate + (S)-Methylmalonyl-CoA (R01859, EC 6.4.1.3). Catalysed by acetyl-CoA/propionyl-CoA/long-chain acyl-CoA carboxylase, biotin carboxylase, biotin carboxyl carrier protein: M3Q_1642.
  Crotonoyl-CoA <=> (S)-3-Hydroxybutanoyl-CoA. (S)-3-Hydroxybutanoyl-CoA <=> Crotonoyl-CoA + H2O (R03026, EC 4.2.1.17). Catalysed by enoyl-CoA hydratase: M3Q_1702, M3Q_1751, M3Q_339; 3-hydroxyacyl-CoA dehydrogenase / enoyl-CoA hydratase / 3-hydroxybutyryl-CoA epimerase: M3Q_3339; 3-hydroxyacyl-CoA dehydrogenase / enoyl-CoA hydratase / 3-hydroxybutyryl-CoA epimerase / enoyl-CoA isomerase: M3Q_566.
  (S)-3-Hydroxybutanoyl-CoA <=> Acetoacetyl-CoA. (S)-3-Hydroxybutanoyl-CoA + NAD+ <=> Acetoacetyl-CoA + NADH + H+ (R01975, EC 1.1.1.35). Catalysed by 3-hydroxyacyl-CoA dehydrogenase / enoyl-CoA hydratase / 3-hydroxybutyryl-CoA epimerase: M3Q_3339; 3-hydroxyacyl-CoA dehydrogenase / enoyl-CoA hydratase / 3-hydroxybutyryl-CoA epimerase / enoyl-CoA isomerase: M3Q_566.
  Acetoacetyl-CoA <=> Acetyl-CoA. 2 Acetyl-CoA <=> CoA + Acetoacetyl-CoA (R00238, EC 2.3.1.16, 2.3.1.9). Catalysed by acetyl-CoA C-acetyltransferase: M3Q_2118, M3Q_2505, M3Q_3329, M3Q_3338; acetyl-CoA acyltransferase: M3Q_565.
  (R)-3-Hydroxybutanoyl-CoA <=> Crotonoyl-CoA. (R)-3-Hydroxybutanoyl-CoA <=> Crotonoyl-CoA + H2O (R03027, EC 4.2.1.55). Catalysed by 3-hydroxybutyryl-CoA dehydratase: M3Q_289.
  Oxaloacetate + Acetyl-CoA <=> Citrate. Citrate + CoA <=> Acetyl-CoA + H2O + Oxaloacetate (R00351, EC 2.3.3.1, 2.3.3.5). Catalysed by citrate synthase: M3Q_3193; 2-methylcitrate synthase: M3Q_311.
  Isocitrate <=> Oxalosuccinate. Isocitrate + NADP+ <=> Oxalosuccinate + NADPH + H+ (R01899, EC 1.1.1.42). Catalysed by isocitrate dehydrogenase: M3Q_2989, M3Q_2991.
  Oxalosuccinate <=> 2-Oxoglutarate. Oxalosuccinate <=> 2-Oxoglutarate + CO2 (R00268, EC 1.1.1.42). Catalysed by isocitrate dehydrogenase: M3Q_2989, M3Q_2991.
  2-Oxoglutarate <=> L-Glutamate. L-Glutamate + NADP+ + H2O <=> 2-Oxoglutarate + Ammonia + NADPH + H+ (R00248, EC 1.4.1.13, 1.4.1.3, 1.4.1.4). Catalysed by glutamate dehydrogenase (NAD(P)+): M3Q_3564; glutamate dehydrogenase (NADP+): M3Q_1324; glutamate synthase (NADPH) large chain: M3Q_3615; glutamate synthase (NADPH) small chain: M3Q_3614.
  5-Oxopentanoate <=> Glutarate. 5-Oxopentanoate + NAD+ + H2O <=> Glutarate + NADH + H+ (R02401, EC 1.2.1.20). Catalysed by succinate-semialdehyde dehydrogenase / glutarate-semialdehyde dehydrogenase: M3Q_1052, M3Q_13, M3Q_1727.
  Glutarate <=> Glutaryl-CoA. Glutarate + Succinyl-CoA <=> Glutaryl-CoA + Succinate (R13035, EC 2.8.3.-). Catalysed by glutaryl-CoA transferase: M3Q_1742, M3Q_909.
  Glutaryl-CoA <=> Crotonoyl-CoA. Glutaryl-CoA + Electron-transferring flavoprotein <=> Crotonoyl-CoA + Reduced electron-transferring flavoprotein + CO2 (R02488, EC 1.3.8.6). Catalysed by glutaryl-CoA dehydrogenase: M3Q_907.
  L-Lysine <=> D-Lysine (R00460, EC 5.1.1.10). Catalysed by amino-acid racemase: M3Q_2671.
  Glycine <=> L-Serine. 5,10-Methylenetetrahydrofolate + Glycine + H2O <=> Tetrahydrofolate + L-Serine (R00945, EC 2.1.2.1). Catalysed by glycine hydroxymethyltransferase: M3Q_2773.
  Hydroxypyruvate <=> D-Glycerate. D-Glycerate + NAD+ <=> Hydroxypyruvate + NADH + H+ (R01388, EC 1.1.1.81). Catalysed by glyoxylate/hydroxypyruvate/2-ketogluconate reductase: M3Q_2716.
  D-Glycerate <=> 2-Phospho-D-glycerate. D-Glycerate + ATP <=> 2-Phospho-D-glycerate + ADP (R08572, EC 2.7.1.165). Catalysed by glycerate 2-kinase: M3Q_3118.
  2-Phospho-D-glycerate <=> Phosphoenolpyruvate. 2-Phospho-D-glycerate <=> Phosphoenolpyruvate + H2O (R00658, EC 4.2.1.11). Catalysed by enolase 1/2/3: M3Q_2354.
  trans-Cinnamate <=> cis-3-(3-Carboxyethenyl)-3,5-cyclohexadiene-1,2-diol. trans-Cinnamate + Oxygen + NADH + H+ <=> cis-3-(3-Carboxyethenyl)-3,5-cyclohexadiene-1,2-diol + NAD+ (R06783, EC 1.14.12.19). Catalysed by 3-phenylpropionate/trans-cinnamate dioxygenase ferredoxin reductase component: M3Q_1249.
  Acetate <=> Acetyl-CoA. ATP + Acetate + CoA <=> AMP + Diphosphate + Acetyl-CoA (R00235, EC 6.2.1.1). Catalysed by acetyl-CoA synthetase: M3Q_2595, M3Q_337, M3Q_44.
  10-Formyltetrahydrofolate <=> 5,10-Methenyltetrahydrofolate. 5,10-Methenyltetrahydrofolate + H2O <=> 10-Formyltetrahydrofolate + H+ (R01655, EC 3.5.4.9). Catalysed by methylenetetrahydrofolate dehydrogenase (NADP+) / methenyltetrahydrofolate cyclohydrolase: M3Q_3150.
  5,10-Methenyltetrahydrofolate <=> 5,10-Methylenetetrahydrofolate. 5,10-Methylenetetrahydrofolate + NADP+ <=> 5,10-Methenyltetrahydrofolate + NADPH (R01220, EC 1.5.1.5). Catalysed by methylenetetrahydrofolate dehydrogenase (NADP+) / methenyltetrahydrofolate cyclohydrolase: M3Q_3150.
  5,10-Methylenetetrahydrofolate <=> 5-Methyltetrahydrofolate. 5-Methyltetrahydrofolate + NAD+ <=> 5,10-Methylenetetrahydrofolate + NADH + H+ (R07168, EC 1.5.1.54). Catalysed by methylenetetrahydrofolate reductase (NADH): M3Q_2218, M3Q_2803.
  (2R)-3-Sulfolactate <=> 3-Sulfopyruvate. (2R)-3-Sulfolactate + NAD+ <=> 3-Sulfopyruvate + NADH + H+ (R07136, EC 1.1.1.37). Catalysed by malate dehydrogenase: M3Q_3453.
  5-Carboxymethyl-2-hydroxymuconate <=> 5-Carboxy-2-oxohept-3-enedioate (R04379, EC 5.3.3.10). Catalysed by 5-carboxymethyl-2-hydroxymuconate isomerase: M3Q_2545.
  3-Oxopropanoate <=> Acetyl-CoA. 3-Oxopropanoate + CoA + NAD+ <=> Acetyl-CoA + CO2 + NADH + H+ (R00705, EC 1.2.1.18, 1.2.1.27). Catalysed by malonate-semialdehyde dehydrogenase (acetylating) / methylmalonate-semialdehyde dehydrogenase: M3Q_2705, M3Q_2882, M3Q_335.
  3-Oxopropanoate <=> Acetyl-CoA. 3-Oxopropanoate + CoA + NADP+ <=> Acetyl-CoA + CO2 + NADPH + H+ (R00706, EC 1.2.1.18). Catalysed by malonate-semialdehyde dehydrogenase (acetylating) / methylmalonate-semialdehyde dehydrogenase: M3Q_2705, M3Q_2882, M3Q_335.
  (S)-Malate <=> Pyruvate + CO2. (S)-Malate + NADP+ <=> Pyruvate + CO2 + NADPH + H+ (R00216, EC 1.1.1.40). Catalysed by malate dehydrogenase (oxaloacetate-decarboxylating)(NADP+): M3Q_2806.
  Acetaldehyde <=> Acetate. Acetaldehyde + NAD+ + H2O <=> Acetate + NADH + H+ (R00710, EC 1.2.1.3). Catalysed by aldehyde dehydrogenase (NAD+): M3Q_2876.
  Acetaldehyde <=> Acetate. Acetaldehyde + NADP+ + H2O <=> Acetate + NADPH + H+ (R00711, EC 1.2.1.-). Catalysed by aldehyde dehydrogenase: M3Q_2550.
  Glycolate <=> Glyoxylate. Glycolate + NADP+ <=> Glyoxylate + NADPH + H+ (R00465, EC 1.1.1.79). Catalysed by glyoxylate/hydroxypyruvate/2-ketogluconate reductase: M3Q_2716.
  Succinate <=> Succinyl-CoA. Succinyl-CoA + Acetate <=> Acetyl-CoA + Succinate (R10343, EC 2.8.3.18). Catalysed by succinyl-CoA:acetate CoA-transferase: M3Q_3664.
  Fumarate + Acetoacetate <=> 4-Fumarylacetoacetate. Acetoacetate + Fumarate <=> 4-Fumarylacetoacetate + H2O (R01364, EC 3.7.1.2). Catalysed by fumarylacetoacetase: M3Q_154.
  (S)-Malate <=> Glyoxylate. (S)-Malate + CoA <=> Acetyl-CoA + H2O + Glyoxylate (R00472, EC 2.3.3.9). Catalysed by malate synthase: M3Q_1979.
  Phosphonoacetaldehyde <=> Acetaldehyde. Phosphonoacetaldehyde + H2O <=> Acetaldehyde + Orthophosphate (R00747, EC 3.11.1.1). Catalysed by phosphonoacetaldehyde hydrolase: M3Q_1739.
  Pyruvate <=> Acetyl-CoA. Pyruvate + CoA + NAD+ <=> Acetyl-CoA + CO2 + NADH + H+ (R00209, EC 1.2.1.104). Catalysed by pyruvate dehydrogenase E1 component: M3Q_64; dihydrolipoyl dehydrogenase: M3Q_2089, M3Q_3186, M3Q_3313, M3Q_3418; pyruvate dehydrogenase E2 component (dihydrolipoyllysine-residue acetyltransferase): M3Q_2088, M3Q_63.
  Succinate semialdehyde <=> Succinate. Succinate semialdehyde + NAD+ + H2O <=> Succinate + NADH + H+ (R00713, EC 1.2.1.16). Catalysed by succinate-semialdehyde dehydrogenase / glutarate-semialdehyde dehydrogenase: M3Q_1052, M3Q_13, M3Q_1727.
  Succinate semialdehyde <=> Succinate. Succinate semialdehyde + NADP+ + H2O <=> Succinate + NADPH + H+ (R00714, EC 1.2.1.16, 1.2.1.79). Catalysed by succinate-semialdehyde dehydrogenase / glutarate-semialdehyde dehydrogenase: M3Q_1052, M3Q_13, M3Q_1727.
  (S)-3-Hydroxybutanoyl-CoA <=> Acetoacetyl-CoA. (S)-3-Hydroxybutanoyl-CoA + NADP+ <=> Acetoacetyl-CoA + NADPH + H+ (R01976, EC 1.1.1.157). Catalysed by 3-hydroxybutyryl-CoA dehydrogenase: M3Q_1704, M3Q_1749.
  4-Methylcatechol <=> 3-Methyl-cis,cis-hexadienedioate. 4-Methylcatechol + Oxygen <=> 3-Methyl-cis,cis-hexadienedioate (R05299, EC 1.13.11.1). Catalysed by catechol 1,2-dioxygenase: M3Q_2306.
  3-Methyl-cis,cis-hexadienedioate <=> 3-Methylmuconolactone (R09229, EC 5.5.1.1). Catalysed by muconate cycloisomerase: M3Q_2304.
  Oxaloacetate <=> Phosphoenolpyruvate. GTP + Oxaloacetate <=> GDP + Phosphoenolpyruvate + CO2 (R00431, EC 4.1.1.32). Catalysed by phosphoenolpyruvate carboxykinase (GTP): M3Q_3144.
  Oxaloacetate <=> Phosphoenolpyruvate. ITP + Oxaloacetate <=> IDP + Phosphoenolpyruvate + CO2 (R00726, EC 4.1.1.32). Catalysed by phosphoenolpyruvate carboxykinase (GTP): M3Q_3144.
  Adipyl-CoA <=> 5-Carboxy-2-pentenoyl-CoA. Adipyl-CoA + FAD <=> 5-Carboxy-2-pentenoyl-CoA + FADH2 (R06943, EC 1.3.99.-). Catalysed by acyl-CoA dehydrogenase: M3Q_1741, M3Q_1752.
  L-Glutamate <=> L-Glutamine. 2 L-Glutamate + NADP+ <=> L-Glutamine + 2-Oxoglutarate + NADPH + H+ (R00114, EC 1.4.1.13). Catalysed by glutamate synthase (NADPH) large chain: M3Q_3615; glutamate synthase (NADPH) small chain: M3Q_3614.
  L-Glutamate <=> 2-Oxoglutarate. L-Glutamate + NAD+ + H2O <=> 2-Oxoglutarate + Ammonia + NADH + H+ (R00243, EC 1.4.1.3). Catalysed by glutamate dehydrogenase (NAD(P)+): M3Q_3564.
  2-Oxoglutarate <=> Succinyl-CoA. 2-Oxoglutarate + CoA + NAD+ <=> Succinyl-CoA + CO2 + NADH + H+ (R08549, EC 1.2.1.105). Catalysed by 2-oxoglutarate dehydrogenase E1 component: M3Q_3188; dihydrolipoyl dehydrogenase: M3Q_2089, M3Q_3186, M3Q_3313, M3Q_3418; 2-oxoglutarate dehydrogenase E2 component (dihydrolipoamide succinyltransferase): M3Q_3187, M3Q_3314.
  4-Aminobutanoate <=> Succinate semialdehyde. 4-Aminobutanoate + 2-Oxoglutarate <=> Succinate semialdehyde + L-Glutamate (R01648, EC 2.6.1.19). Catalysed by 4-aminobutyrate aminotransferase: M3Q_14.
  L-Glutamate <=> L-Glutamyl-tRNA(Glu). tRNA(Glu) + L-Glutamate + ATP <=> L-Glutamyl-tRNA(Glu) + Diphosphate + AMP (R05578, EC 6.1.1.17). Catalysed by glutamyl-tRNA synthetase: M3Q_3635.
  L-Glutamyl-tRNA(Glu) <=> (S)-4-Amino-5-oxopentanoate. L-Glutamyl-tRNA(Glu) + NADPH + H+ <=> (S)-4-Amino-5-oxopentanoate + tRNA(Glu) + NADP+ (R04109, EC 1.2.1.70). Catalysed by glutamyl-tRNA reductase: M3Q_1037.
  (S)-4-Amino-5-oxopentanoate <=> 5-Aminolevulinate. 5-Aminolevulinate <=> (S)-4-Amino-5-oxopentanoate (R02272, EC 5.4.3.8). Catalysed by glutamate-1-semialdehyde 2,1-aminomutase: M3Q_2976.
  5-Aminolevulinate <=> Porphobilinogen. 2 5-Aminolevulinate <=> Porphobilinogen + 2 H2O (R00036, EC 4.2.1.24). Catalysed by porphobilinogen synthase: M3Q_1102.
